Lactobacillus sp. HMSC066G01 (Tjmoutinho/Lactobacillus): Glyoxylate and dicarboxylate metabolism
Organism: Lactobacillus sp. HMSC066G01
8 reactions and 8 genes.
The model file names no subsystems; reactions are grouped by the subsystem or pathway that their identifiers have in BiGG, VMH, KEGG or MetaCyc, so a group may be only a fragment of its pathway.

1. (R)-Glycerate:NAD+ oxidoreductase, EC 1.1.1.60
   NAD + Glycerate ⇌ NADH + H+ + Tartronate semialdehyde  (cytosol)
   Genes: 1739342_._3_._peg_._1280 or 1739342_._3_._peg_._1280

2. (R)-Glycerate:NADP+ oxidoreductase, EC 1.1.1.60
   NADP + Glycerate ⇌ NADPH + H+ + Tartronate semialdehyde  (cytosol)
   Genes: 1739342_._3_._peg_._1280 or 1739342_._3_._peg_._1280

3. glycine synthase, EC 1.4.4.2, 1.8.1.4, 2.1.2.10
   NAD + Glycine + Tetrahydrofolate ⇌ NADH + CO2 + NH3 + 5-10-Methylenetetrahydrofolate  (cytosol)
   Genes: 1739342_._3_._peg_._1908

4. 4-hydroxy-2-oxoglutarate glyoxylate-lyase (pyruvate-forming), EC 4.1.3.16, 4.1.3.42
   4-Hydroxy-2-oxoglutarate ⇌ Pyruvate + Glyoxalate  (cytosol)
   Genes: ((1739342_._3_._peg_._338 or 1739342_._3_._peg_._346) and 1739342_._3_._peg_._346) or 1739342_._3_._peg_._346

5. Glycolate:NADP+ oxidoreductase, EC 1.1.1.26, 1.1.1.79
   NADP + Glycolate ⇌ NADPH + Glyoxalate + H+  (cytosol)
   Genes: 1739342_._3_._peg_._1341 and 1739342_._3_._peg_._1341

6. Glycolate:NAD+ oxidoreductase, EC 1.1.1.26, 1.1.1.29, 1.1.99.14
   NAD + Glycolate ⇌ NADH + Glyoxalate + H+  (cytosol)
   Genes: (1739342_._3_._peg_._1341 and 1739342_._3_._peg_._1341) or 1739342_._3_._peg_._1341

7. 2-Phosphoglycolate phosphohydrolase, EC 3.1.3.18
   H2O + 2-Phosphoglycolate → Phosphate + Glycolate  (cytosol)
   Genes: 1739342_._3_._peg_._2825

8. hydroxypyruvate carboxy-lyase (glycolaldehyde-forming), EC 4.1.1.40
   H+ + Hydroxypyruvate ⇌ CO2 + Glycolaldehyde  (cytosol)
   Genes: 1739342_._3_._peg_._75 or 1739342_._3_._peg_._76

Genes: 1739342_._3_._peg_._1280, 1739342_._3_._peg_._1341, 1739342_._3_._peg_._1908, 1739342_._3_._peg_._338, 1739342_._3_._peg_._346, 1739342_._3_._peg_._2825, 1739342_._3_._peg_._75, 1739342_._3_._peg_._76